Folate metabolism in Bacillus cereus Rock4 18
Subsystem of AGORA2 Bacillus cereus Rock4 18, a genome-scale metabolic model of Bacillus cereus Rock4 18, version 2.01. It holds 29 reactions and 42 genes.

reaction | equation | compartment | EC | gene rule | PMID
ADCS: 4-amino-4-deoxychorismate synthase | chorismate + L-glutamine → 4-amino-4-deoxychorismate + L-glutamate | cytosol | 2.6.1.85 | 526988.3.1750_22.peg or 526988.3.1751_21.peg | -
ADCL: 4-aminobenzoate synthase | 4-amino-4-deoxychorismate → 4-Aminobenzoate + proton + Pyruvate | cytosol | 4.1.3.38 | 526988.3.1752.peg | -
DHPS: dihydropteroate synthase | 2-Amino-4-hydroxy-6-hydroxymethyl-7,8-dihydropteridine + 4-Aminobenzoate → Dihydropteroate + Water | cytosol | 2.5.1.15 | (BCERE0024_RS00325 or WP_002176114.1) or WP_000664600.1 | -
DHFS: dihydrofolate synthase | ATP + Dihydropteroate + L-glutamate → ADP + 7,8-Dihydrofolate + proton + hydrogenphosphate | cytosol | 6.3.2.12 | 526988.3.4893_11_19.peg | -
DHFOR2: dihydrofolate reductase | 7,8-Dihydrofolate + Nicotinamide adenine dinucleotide phosphate ⇌ Folate + Nicotinamide adenine dinucleotide phosphate - reduced | cytosol | 1.5.1.3 | BCERE0024_RS02855 or BCERE0024_RS09530 or WP_000637202.1 | -
DHFR: Dihydrofolate Reductase | 7,8-Dihydrofolate + proton + Nicotinamide adenine dinucleotide phosphate - reduced ⇌ Nicotinamide adenine dinucleotide phosphate + 5,6,7,8-Tetrahydrofolate | cytosol | 1.5.1.3 | 526988.3.1753_16.peg or 526988.3.2450_12.peg or 526988.3.965_12.peg | -
5MTHFGLUNFT: 5-Formyltetrahydrofolate:L-glutamate N-formiminotransferase | 5-formyltetrahydrofolate(2-) + L-glutamate ⇌ proton + N-Formyl-L-glutamate + 5,6,7,8-Tetrahydrofolate | cytosol | - | BCERE0024_RS27215 or WP_000598798.1 or BCERE0024_RS17810 | -
FPGS_tm: TetrahydrofolateL-glutamate gamma-ligase (ADP-forming) | ATP + L-glutamate + 5,6,7,8-Tetrahydrofolate → ADP + proton + hydrogenphosphate + Tetrahydrofolyl-[Glu](2) | cytosol | 6.3.2.17 | 526988.3.4893_11_19.peg | -
FTHFL: Formate-Tetrahydrofolate Ligase | ATP + Formate + 5,6,7,8-Tetrahydrofolate → 10-Formyltetrahydrofolate + ADP + hydrogenphosphate | cytosol | 6.3.2.17 | BCERE0024_RS09335 or WP_033663263.1 | -
FPGS7: Folylpolyglutamate Synthetase (10Fthf) | 10-Formyltetrahydrofolate + ATP + 4 L-glutamate → 10-formyltetrahydrofolate-[Glu](5) + ADP + 3 Water + proton + hydrogenphosphate | cytosol | 6.3.2.17 | BCERE0024_RS20835 and BCERE0024_RS20835 | -
MTHFC: Methenyltetrahydrofolate Cyclohydrolase | Water + 5,10-Methenyltetrahydrofolate ⇌ 10-Formyltetrahydrofolate + proton | cytosol | 3.5.4.9 | (WP_033663263.1 or BCERE0024_RS09335) or (BCERE0024_RS19365 and BCERE0024_RS19365) | -
GLUFORT: Glutamate formiminotransferase (EC 2.1.2.5) @ Glutamate formyltransferase | 5-Formiminotetrahydrofolate + L-glutamate ⇌ N-Formimidoyl-L-glutamate + proton + 5,6,7,8-Tetrahydrofolate | cytosol | 2.1.2.5 | BCERE0024_RS17810 or WP_000598798.1 or BCERE0024_RS27215 | -
GLYCL: Glycine Cleavage System | Glycine + Nicotinamide adenine dinucleotide + 5,6,7,8-Tetrahydrofolate → Carbon dioxide + 5,10-Methylenetetrahydrofolate + Nicotinamide adenine dinucleotide - reduced + Ammonium | cytosol | 2.1.2.10 | WP_000088570.1 or BCERE0024_RS01795 | -
METFR: methylenetetrahydrofolate reductase NADPH2 | 5-Methyltetrahydrofolate + Nicotinamide adenine dinucleotide phosphate ⇌ 2 proton + 5,10-Methylenetetrahydrofolate + Nicotinamide adenine dinucleotide phosphate - reduced | cytosol | 1.5.1.20 | BCERE0024_RS19710 | -
MTHFD: Methylenetetrahydrofolate Dehydrogenase (NADP) | 5,10-Methylenetetrahydrofolate + Nicotinamide adenine dinucleotide phosphate ⇌ 5,10-Methenyltetrahydrofolate + Nicotinamide adenine dinucleotide phosphate - reduced | cytosol | 1.5.1.5 | BCERE0024_RS19365 and BCERE0024_RS19365 | -
FOMETR: aminomethyltransferase | 5-formyltetrahydrofolate(2-) + proton ⇌ Water + 5,10-Methenyltetrahydrofolate | cytosol | - | BCERE0024_RS01795 or WP_000088570.1 | -
THFHL: rxn03005 | N2-Formyl-N1-(5-phospho-D-ribosyl)glycinamide + 2 proton + 5,6,7,8-Tetrahydrofolate ⇌ N1-(5-Phospho-D-ribosyl)glycinamide + Water + 5,10-Methenyltetrahydrofolate | cytosol | - | BCERE0024_RS01795 or WP_000088570.1 | -
FOLD3: dihydropteroate synthase | 2-Amino-4-hydroxy-6-hydroxymethyl-7,8-dihydropteridine diphosphate + 4-Aminobenzoate → Dihydropteroate + Diphosphate | cytosol | 2.5.1.15 | 526988.3.1753_16.peg | -
AKP1: alkaline phosphatase (Dihydroneopterin) | 7,8-dihydroneopterin 3-triphosphate(4-) + 3 Water → Dihydroneopterin + 2 proton + 3 hydrogenphosphate | cytosol | 3.1.3.1 | WP_000418929.1 or WP_000455364.1 or WP_000454873.1 or BCERE0024_RS13690 or BCERE0024_RS20010 or WP_000434868.1 or WP_000977072.1 or WP_000714918.1 or WP_000085634.1 or WP_000435006.1 | -
DHNPA: dihydroneopterin aldolase | Dihydroneopterin → 2-Amino-4-hydroxy-6-hydroxymethyl-7,8-dihydropteridine + glycolaldehyde | cytosol | 4.1.2.25 | 526988.3.1754_7.peg | -
HPPK: 2-amino-4-hydroxy-6-hydroxymethyldihydropteridine diphosphokinase | 2-Amino-4-hydroxy-6-hydroxymethyl-7,8-dihydropteridine + ATP → 2-Amino-4-hydroxy-6-hydroxymethyl-7,8-dihydropteridine diphosphate + AMP + proton | cytosol | 2.7.6.3 | 526988.3.1755.peg | -
DAPMDH: Meso-diaminopimelate D-dehydrogenase | meso-2,6-Diaminoheptanedioate + Water + Nicotinamide adenine dinucleotide phosphate ⇌ proton + L-2-Amino-6-oxopimelate + Nicotinamide adenine dinucleotide phosphate - reduced + Ammonium | cytosol | 1.4.1.16 | 526988.3.1647.peg | -
DNTPPA: Dihydroneopterin triphosphate pyrophosphatase | 7,8-dihydroneopterin 3-triphosphate(4-) + Water → Dihydroneopterin monophosphate + proton + Diphosphate | cytosol | 3.6.1.- | - | -
DNMPPA: Dihydroneopterin monophosphate dephosphorylase | Dihydroneopterin monophosphate + Water → Dihydroneopterin + hydrogenphosphate | cytosol | 3.6.1.- | - | -
FTHFCL: 5-Formethyltetrahydrofolate Cyclo-Ligase | 5-formyltetrahydrofolate(2-) + ATP → ADP + 5,10-Methenyltetrahydrofolate + hydrogenphosphate | cytosol | 6.3.3.2 | WP_002059995.1 or BCERE0024_RS19765 or WP_000656839.1 | -
r0120: GTP 7, 8-8, 9-Dihydrolase | GTP + Water → Formamidopyrimidine nucleoside triphosphate | cytosol | 3.5.4.16 | BCERE0024_RS07810 or (WP_000437105.1 or BCERE0024_RS13790) | -
r0775: Formamidopyrimidine Nucleoside Triphosphate 7, 8-8, 9-Dihydrolase | Formamidopyrimidine nucleoside triphosphate + Water → 2,5-Diaminopyrimidine nucleoside triphosphate + Formate + proton | cytosol | 3.5.4.16 | BCERE0024_RS07810 or (WP_000437105.1 or BCERE0024_RS13790) | -
r0777: GTP 7, 8-8, 9-Dihydrolase | 2,5-Diaminopyrimidine nucleoside triphosphate → 2,5-Diamino-6-(5-triphosphoryl-3,4-trihydroxy-2-oxopentyl)- amino-4-oxopyrimidine | cytosol | 3.5.4.16 | BCERE0024_RS07810 or (WP_000437105.1 or BCERE0024_RS13790) | -
r0708: 2-Amino-4-Hydroxy-6- (Erythro-1, 2, 3-Trihydroxypropyl) Dihydropteridine Triphosphate 7, 8-8, 9-Dihydrolase | 7,8-dihydroneopterin 3-triphosphate(4-) + Water → 2,5-Diamino-6-(5-triphosphoryl-3,4-trihydroxy-2-oxopentyl)- amino-4-oxopyrimidine | cytosol | 3.5.4.16 | BCERE0024_RS07810 or (BCERE0024_RS13790 or WP_000437105.1) | -

Genes: BCERE0024_RS27215, WP_000598798.1, BCERE0024_RS17810, 526988.3.1752.peg, 526988.3.1750_22.peg, 526988.3.1751_21.peg, WP_000418929.1, WP_000455364.1, WP_000454873.1, BCERE0024_RS13690, BCERE0024_RS20010, WP_000434868.1, WP_000977072.1, WP_000714918.1, WP_000085634.1, WP_000435006.1, 526988.3.1647.peg, BCERE0024_RS02855, BCERE0024_RS09530, WP_000637202.1, 526988.3.1753_16.peg, 526988.3.2450_12.peg, 526988.3.965_12.peg, 526988.3.4893_11_19.peg, 526988.3.1754_7.peg, BCERE0024_RS00325, WP_002176114.1, WP_000664600.1, BCERE0024_RS01795, WP_000088570.1, BCERE0024_RS20835, WP_002059995.1, BCERE0024_RS19765, WP_000656839.1, BCERE0024_RS09335, WP_033663263.1, 526988.3.1755.peg, BCERE0024_RS19710, BCERE0024_RS19365, BCERE0024_RS07810, WP_000437105.1, BCERE0024_RS13790